agita_genomic (mishakula-group/Dechloromonas_agitata_GSM): L-threonine degradation I
Organism: an organism or community that the file does not name
7 reactions and 7 genes.

reaction | equation | compartment | EC | gene rule | PMID
L-serine ammonia-lyase | L-Serine-c0 -> Pyruvate-c0 + NH3-c0 | cytosol | 4.3.1.19, 4.2.1.16 | NZ_KI912532_1_993246_991717 | -
ATP:acetate phosphotransferase | ATP-c0 + Acetate-c0 <-> ADP-c0 + Acetylphosphate-c0 | cytosol | 2.7.2.15, 2.7.2.1 | NZ_KI912532_1_1583957_1585129 or NZ_KI912532_1_1933116_1931956 or NZ_KI912532_1_2188128_2186944 | -
ATP:propanoate phosphotransferase | ATP-c0 + Propionate <-> ADP-c0 + Propionyl phosphate-c0 | cytosol | 2.7.2.15, 2.7.2.1 | NZ_KI912532_1_1583957_1585129 or NZ_KI912532_1_1933116_1931956 or NZ_KI912532_1_2188128_2186944 | -
ATP:butanoate 1-phosphotransferase | ATP-c0 + Butyrate <-> ADP-c0 + Butanoylphosphate-c0 | cytosol | 2.7.2.7, 2.7.2.1, 2.7.2.15, 2.7.2.14 | NZ_KI912532_1_1583933_1585129 or NZ_KI912532_1_1933116_1931956 or NZ_KI912532_1_2188125_2186932 | -
ATP:branched-chain-fatty-acid 1-phosphotransferase | H+-c0 + ATP-c0 + Isobutyrate-c0 <-> ADP-c0 + 2-Methylpropionyl phosphate | cytosol | 2.7.2.7, 2.7.2.1, 2.7.2.15, 2.7.2.14 | NZ_KI912532_1_1583933_1585129 or NZ_KI912532_1_1933116_1931956 or NZ_KI912532_1_2188125_2186932 | -
propanoyl-CoA:phosphate propanoyltransferase | Phosphate-c0 + Propionyl-CoA-c0 <-> CoA-c0 + Propionyl phosphate-c0 | cytosol | 2.3.1.222 | NZ_KI912532_1_2186892_2186341 | -
L-threonine ammonia-lyase (2-oxobutanoate-forming) | L-Threonine-c0 -> NH3-c0 + 2-Oxobutyrate-c0 | cytosol | 4.3.1.19, 4.2.1.16 | NZ_KI912532_1_993246_991717 | -